# Terpenoid backbone biosynthesis - Thermotoga petrophila RKU-1
KEGG pathway tpt00900
Organism: Thermotoga petrophila RKU-1 (Prokaryotes > Bacteria > Thermotogota > Thermotoga)
The steps and any description are KEGG's general ones. This genome's genes are matched to them by orthology.
Class: Metabolism > Metabolism of terpenoids and polyketides

C5 isoprenoid biosynthesis, non-mevalonate pathway (module M00096, partly present)
1. D-Glyceraldehyde 3-phosphate + Pyruvate <=> 1-Deoxy-D-xylulose 5-phosphate. Pyruvate + D-Glyceraldehyde 3-phosphate <=> 1-Deoxy-D-xylulose 5-phosphate + CO2 (R05636, EC 2.2.1.7). Catalysed by 1-deoxy-D-xylulose-5-phosphate synthase: Tpet_1058.
2. 1-Deoxy-D-xylulose 5-phosphate => 2-C-Methyl-D-erythritol 4-phosphate. 2-C-Methyl-D-erythritol 4-phosphate + NADP+ <=> 1-Deoxy-D-xylulose 5-phosphate + NADPH + H+ (R05688, EC 1.1.1.267). Catalysed by 1-deoxy-D-xylulose-5-phosphate reductoisomerase: Tpet_0038.
3. 2-C-Methyl-D-erythritol 4-phosphate => 4-(Cytidine 5'-diphospho)-2-C-methyl-D-erythritol. 2-C-Methyl-D-erythritol 4-phosphate + CTP <=> 4-(Cytidine 5'-diphospho)-2-C-methyl-D-erythritol + Diphosphate (R05633, EC 2.7.7.60). Catalysed by 2-C-methyl-D-erythritol 4-phosphate cytidylyltransferase: Tpet_1390.
4. 4-(Cytidine 5'-diphospho)-2-C-methyl-D-erythritol => 2-Phospho-4-(cytidine 5'-diphospho)-2-C-methyl-D-erythritol. 4-(Cytidine 5'-diphospho)-2-C-methyl-D-erythritol + ATP <=> 2-Phospho-4-(cytidine 5'-diphospho)-2-C-methyl-D-erythritol + ADP (R05634, EC 2.7.1.148). Catalysed by 4-diphosphocytidyl-2-C-methyl-D-erythritol kinase: Tpet_1400.
5. 2-Phospho-4-(cytidine 5'-diphospho)-2-C-methyl-D-erythritol => 2-C-Methyl-D-erythritol 2,4-cyclodiphosphate. 2-Phospho-4-(cytidine 5'-diphospho)-2-C-methyl-D-erythritol <=> 2-C-Methyl-D-erythritol 2,4-cyclodiphosphate + CMP (R05637, EC 4.6.1.12). Catalysed by 2-C-methyl-D-erythritol 2,4-cyclodiphosphate synthase: Tpet_0283.
6. 2-C-Methyl-D-erythritol 2,4-cyclodiphosphate => 1-Hydroxy-2-methyl-2-butenyl 4-diphosphate. 2-C-Methyl-D-erythritol 2,4-cyclodiphosphate + 2 Reduced ferredoxin <=> 1-Hydroxy-2-methyl-2-butenyl 4-diphosphate + H2O + 2 Oxidized ferredoxin (R08689, EC 1.17.7.1). Catalysed by (E)-4-hydroxy-3-methylbut-2-enyl-diphosphate synthase: Tpet_0036. Alternatively: 1-Hydroxy-2-methyl-2-butenyl 4-diphosphate + H2O + Oxidized flavodoxin <=> 2-C-Methyl-D-erythritol 2,4-cyclodiphosphate + Reduced flavodoxin (R10859, EC 1.17.7.3). Catalysed by (E)-4-hydroxy-3-methylbut-2-enyl-diphosphate synthase: Tpet_0036.
7. 1-Hydroxy-2-methyl-2-butenyl 4-diphosphate => Isopentenyl diphosphate. 1-Hydroxy-2-methyl-2-butenyl 4-diphosphate + 2 Reduced ferredoxin + 2 H+ <=> Isopentenyl diphosphate + 2 Oxidized ferredoxin + H2O (R05884, EC 1.17.7.4). Catalysed by 4-hydroxy-3-methylbut-2-en-1-yl diphosphate reductase: Tpet_1350.
8. Isopentenyl diphosphate <=> Dimethylallyl diphosphate. Reaction R01123. No gene is listed for this step.

C10-C20 isoprenoid biosynthesis, bacteria (module M00364, partly present)
1. Dimethylallyl diphosphate + Isopentenyl diphosphate => Geranyl diphosphate. Dimethylallyl diphosphate + Isopentenyl diphosphate <=> Diphosphate + Geranyl diphosphate (R01658, EC 2.5.1.1). Catalysed by geranylgeranyl diphosphate synthase, type II: Tpet_0764.
2. Geranyl diphosphate + Isopentenyl diphosphate => trans,trans-Farnesyl diphosphate. Geranyl diphosphate + Isopentenyl diphosphate <=> Diphosphate + trans,trans-Farnesyl diphosphate (R02003, EC 2.5.1.10). Catalysed by geranylgeranyl diphosphate synthase, type II: Tpet_0764.
3. trans,trans-Farnesyl diphosphate + Isopentenyl diphosphate => Geranylgeranyl diphosphate. trans,trans-Farnesyl diphosphate + Isopentenyl diphosphate <=> Diphosphate + Geranylgeranyl diphosphate (R02061, EC 2.5.1.29). Catalysed by geranylgeranyl diphosphate synthase, type II: Tpet_0764.

Further reactions
- 1-Hydroxy-2-methyl-2-butenyl 4-diphosphate => Dimethylallyl diphosphate. Dimethylallyl diphosphate + 2 Oxidized ferredoxin + H2O <=> 1-Hydroxy-2-methyl-2-butenyl 4-diphosphate + 2 Reduced ferredoxin + 2 H+ (R08210, EC 1.17.7.4). Catalysed by 4-hydroxy-3-methylbut-2-en-1-yl diphosphate reductase: Tpet_1350.
- trans,trans-Farnesyl diphosphate => di-trans,poly-cis-Undecaprenyl diphosphate. trans,trans-Farnesyl diphosphate + 8 Isopentenyl diphosphate <=> di-trans,poly-cis-Undecaprenyl diphosphate + 8 Diphosphate (R06447, EC 2.5.1.31). Catalysed by undecaprenyl diphosphate synthase: Tpet_1385.
- trans,trans-Farnesyl diphosphate => all-trans-Octaprenyl diphosphate. trans,trans-Farnesyl diphosphate + 5 Isopentenyl diphosphate <=> all-trans-Octaprenyl diphosphate + 5 Diphosphate (R09248, EC 2.5.1.90). Catalysed by octaprenyl-diphosphate synthase: Tpet_1257.
